# Vitamin B6 metabolism - Bdellovibrio bacteriovorus W
KEGG pathway bbw00750
Organism: Bdellovibrio bacteriovorus W (Prokaryotes > Bacteria > Bdellovibrionota > Bdellovibrio)
Genes are placed on KEGG's reference pathway by orthology. The organism may not use every step.
Class: Metabolism > Metabolism of cofactors and vitamins

Pyridoxal phosphate biosynthesis, erythrose-4P => pyridoxal-P (module M00124, partly present)
1. D-Erythrose 4-phosphate <=> 4-Phospho-D-erythronate. Reaction R01825. No gene is listed for this step.
2. 4-Phospho-D-erythronate <=> 2-Oxo-3-hydroxy-4-phosphobutanoate. Reaction R04210. No gene is listed for this step.
3. 2-Oxo-3-hydroxy-4-phosphobutanoate <=> O-Phospho-4-hydroxy-L-threonine. Reaction R05085. No gene is listed for this step.
4. O-Phospho-4-hydroxy-L-threonine => 2-Amino-3-oxo-4-phosphonooxybutyrate. O-Phospho-4-hydroxy-L-threonine + NAD+ <=> 2-Amino-3-oxo-4-phosphonooxybutyrate + NADH + H+ (R05681, EC 1.1.1.262). Catalysed by 4-hydroxythreonine-4-phosphate dehydrogenase: BDW_00060.
5. 2-Amino-3-oxo-4-phosphonooxybutyrate => 3-Amino-2-oxopropyl phosphate. 2-Amino-3-oxo-4-phosphonooxybutyrate <=> 3-Amino-2-oxopropyl phosphate + CO2 (R07406, EC 1.1.1.262). Catalysed by 4-hydroxythreonine-4-phosphate dehydrogenase: BDW_00060.
6. 3-Amino-2-oxopropyl phosphate => Pyridoxine phosphate. 3-Amino-2-oxopropyl phosphate + 1-Deoxy-D-xylulose 5-phosphate <=> Pyridoxine phosphate + Orthophosphate + 2 H2O (R05838, EC 2.6.99.2). Catalysed by pyridoxine 5-phosphate synthase: BDW_06935.
7. Pyridoxine phosphate => Pyridoxal phosphate. Pyridoxine phosphate + Oxygen <=> Hydrogen peroxide + Pyridoxal phosphate (R00278, EC 1.4.3.5). Catalysed by pyridoxamine 5'-phosphate oxidase: BDW_09415.

Further reactions
* Pyridoxal => Pyridoxal phosphate. ATP + Pyridoxal <=> ADP + Pyridoxal phosphate (R00174, EC 2.7.1.35). Catalysed by pyridoxine kinase: BDW_13310.
* Pyridoxine <=> Pyridoxal. Pyridoxine + Oxygen <=> Pyridoxal + Hydrogen peroxide (R01711, EC 1.4.3.5). Catalysed by pyridoxamine 5'-phosphate oxidase: BDW_09415.
* Pyridoxine => Pyridoxine phosphate. ATP + Pyridoxine <=> ADP + Pyridoxine phosphate (R01909, EC 2.7.1.35). Catalysed by pyridoxine kinase: BDW_13310.
* Pyridoxamine phosphate => Pyridoxal phosphate. Pyridoxamine phosphate + H2O + Oxygen <=> Pyridoxal phosphate + Ammonia + Hydrogen peroxide (R00277, EC 1.4.3.5). Catalysed by pyridoxamine 5'-phosphate oxidase: BDW_09415.
* Pyridoxamine <=> Pyridoxal. Pyridoxamine + H2O + Oxygen <=> Pyridoxal + Ammonia + Hydrogen peroxide (R01710, EC 1.4.3.5). Catalysed by pyridoxamine 5'-phosphate oxidase: BDW_09415.
* Pyridoxamine => Pyridoxamine phosphate. ATP + Pyridoxamine <=> ADP + Pyridoxamine phosphate (R02493, EC 2.7.1.35). Catalysed by pyridoxine kinase: BDW_13310.
